Terpenoid backbone biosynthesis in Bacillus cereus HuB1 1
Subsystem of AGORA2 Bacillus cereus HuB1 1, a genome-scale metabolic model of Bacillus cereus HuB1 1, version 2.01. It holds 18 reactions and 21 genes.

1. 1-deoxy-D-xylulose 5-phosphate synthase (DXPS), EC 4.1.3.37
   Glyceraldehyde 3-phosphate + H+ + Pyruvate -> CO2 + 1-deoxy-D-xylulose 5-phosphate  (cytosol)
   Genes: 1053207.3.1546.peg

2. 1-deoxy-D-xylulose reductoisomerase, reversible (DXPRIr), EC 1.1.1.267
   1-deoxy-D-xylulose 5-phosphate + H+ + NADPH <-> 2-C-methyl-D-erythritol 4-phosphate + NADP+  (cytosol)
   Genes: (IGE_RS11910 or IGE_RS09530) or (WP_000790380.1 or WP_000241786.1)

3. 2-C-methyl-D-erythritol 4-phosphate cytidylyltransferase (MEPCT), EC 2.7.7.60
   2-C-methyl-D-erythritol 4-phosphate + CTP + H+ -> 4-(cytidine 5-diphospho)-2-C-methyl-D-erythritol + Diphosphate  (cytosol)
   Genes: WP_000288307.1 or IGE_RS00920

4. 4-(cytidine 5-diphospho)-2-C-methyl-D-erythritol kinase (CDPMEK), EC 2.7.1.148
   4-(cytidine 5-diphospho)-2-C-methyl-D-erythritol + ATP -> 2-phospho-4-(cytidine 5-diphospho)-2-C-methyl-D-erythritol + ADP + H+  (cytosol)
   Genes: IGE_RS01145

5. 2-C-methyl-D-erythritol 2,4-cyclodiphosphate synthase (MECDPS), EC 4.6.1.12
   2-phospho-4-(cytidine 5-diphospho)-2-C-methyl-D-erythritol -> 2-C-methyl-D-erythritol 2,4-cyclodiphosphate + CMP  (cytosol)
   Genes: WP_000488386.1 or IGE_RS00915

6. 2C-methyl-D-erythritol 2,4 cyclodiphosphate dehydratase (MECDPDH2), EC 1.17.7.1
   2-C-methyl-D-erythritol 2,4-cyclodiphosphate + NADH -> 1-hydroxy-2-methyl-2-(E)-butenyl 4-diphosphate + H2O + NAD+  (cytosol)
   Genes: IGE_RS07245

7. 1-hydroxy-2-methyl-2-(E)-butenyl 4-diphosphate reductase (dmpp) (DMPPS), EC 1.17.1.2
   1-hydroxy-2-methyl-2-(E)-butenyl 4-diphosphate + H+ + NADH -> Dimethylallyl diphosphate + H2O + NAD+  (cytosol)
   Genes: IGE_RS07200 or WP_000706657.1

8. 4-hydroxy-3-methylbut-2-enyl diphosphate reductase (NADP), reversible (DMPPS2r), EC 1.17.1.2
   1-hydroxy-2-methyl-2-(E)-butenyl 4-diphosphate + H+ + NADPH <-> Dimethylallyl diphosphate + H2O + NADP+  (cytosol)
   Genes: IGE_RS07200 or WP_000706657.1

9. dimethylallyl-diphosphate:leachianone-G 2-dimethylallyltransferase (LCNGDMAT)
   Dimethylallyl diphosphate + Leachianone G <-> Diphosphate + Sophoraflavanone G  (cytosol)
   Genes: IGE_RS10065

10. dimethylallyl-diphosphate:naringenin 8-dimethylallyltransferase (NGNDMAT)
   Dimethylallyl diphosphate + Naringenin <-> Flavaprenin + Diphosphate  (cytosol)
   Genes: IGE_RS04380 or WP_000536367.1 or IGE_RS12585

11. 1-hydroxy-2-methyl-2-(E)-butenyl 4-diphosphate reductase (ipdp) (IPDPS), EC 1.17.1.2
   1-hydroxy-2-methyl-2-(E)-butenyl 4-diphosphate + H+ + NADH -> H2O + Isopentenyl diphosphate + NAD+  (cytosol)
   Genes: IGE_RS07200 or WP_000706657.1

12. geranylgeranyltranstransferase (GGTT), EC 2.5.1.81
   2-trans,6-trans,10-trans-geranylgeranyl diphosphate(3-) + Isopentenyl diphosphate -> all-trans-Pentaprenyl diphosphate + Diphosphate  (cytosol)
   Genes: (WP_000776079.1 or IGE_RS20410) or IGE_RS20420

13. trans-pentaprenyltranstransferase (PPTT), EC 2.5.1.90
   Isopentenyl diphosphate + all-trans-Pentaprenyl diphosphate -> all-trans-Hexaprenyl diphosphate + Diphosphate  (cytosol)
   Genes: (IGE_RS20410 or WP_000776079.1) or IGE_RS20420

14. trans-hexaprenyltranstransferase (HEXTT), EC 2.5.1.30
   all-trans-Hexaprenyl diphosphate + Isopentenyl diphosphate -> all-trans-Heptaprenyl diphosphate + Diphosphate  (cytosol)
   Genes: (IGE_RS20410 or WP_000776079.1) and IGE_RS20420

15. all-trans-Heptaprenyltransferase (HETT), EC 2.5.1.90
   all-trans-Heptaprenyl diphosphate + Isopentenyl diphosphate -> all-trans-Octaprenyl diphosphate + Diphosphate  (cytosol)

16. prenyl transferase (PREN), EC 2.5.1.30
   Farnesyl diphosphate + 4 Isopentenyl diphosphate -> all-trans-Heptaprenyl diphosphate + 4 Diphosphate  (cytosol)

17. isopentenyl-diphosphateNAD(P)+ oxidoreductase (IPDPS2), EC 1.17.1.2
   1-hydroxy-2-methyl-2-(E)-butenyl 4-diphosphate + H+ + NADPH -> H2O + Isopentenyl diphosphate + NADP+  (cytosol)
   Genes: IGE_RS07200 or WP_000706657.1

18. S-prenyl-L-cysteine:oxygen oxidoreductase (PCYSOR)
   H2O + O2 + Prenyl-L-cysteine -> L-cysteine + Hydrogen peroxide + Prenal  (cytosol)
   Genes: WP_001291883.1